Purine metabolism in Campylobacter jejuni subsp. jejuni 00-2538
Subsystem of 1380768.3 (emmamglass/PATHGENN), a genome-scale metabolic model of Campylobacter jejuni subsp. jejuni 00-2538. It holds 69 reactions and 60 genes.
The model file names no subsystems; reactions are grouped by the subsystem or pathway that their identifiers have in BiGG, VMH, KEGG or MetaCyc, so a group may be only a fragment of its pathway.
Gene identifiers with a prefix, such as ave:Arcve_1017, appear to be sequence matches in KEGG and can belong to other species.

- APS + ATP ⇌ 3-phosphoadenylylsulfate + ADP + H+ in the cytosol. Adenylylsulfate Kinase (EC 2.7.1.25), encoded by ave:Arcve_1017 or cad:Curi_c25190 or bju:BJ6T_83700 or pmob:HG718_01310 or taz:TREAZ_1731.
- H2O + AMP → Adenosine + Phosphate in the cytosol. 5'-Nucleotidase (EC 3.1.3.5), encoded by cje:Cj0293.
- H2O + Adenosine ⇌ Adenine + beta-D-Ribofuranose in the cytosol. N-Ribosyladenine Ribohydrolase (EC 3.2.2.1, 3.2.2.7), encoded by cln:UPTC3659_1553.
- PRPP + Adenine → PPi + AMP + H+ in the cytosol. ADENPRIBOSYLTRAN-RXN (EC 2.4.2.7, 2.4.2.8), encoded by syf:Synpcc7942_2454 or cje:Cj0927.
- H2O + AMP ⇌ alpha-D-Ribose 5-phosphate + Adenine in the cytosol. Amp Phosphoribohydrolase (EC 3.2.2.4), encoded by gni:GNIT_2476.
- H2O + Inosine ⇌ HYXN + beta-D-Ribofuranose in the cytosol. Inosinase (EC 3.2.2.1, 3.2.2.2), encoded by cln:UPTC3659_1553.
- H2O + IMP ⇌ HYXN + ribose-5-phosphate in the cytosol. 5'-Inosinate phosphoribohydrolase (EC 3.2.2.12), no gene assigned.
- H2O + Guanosine ⇌ Guanine + beta-D-Ribofuranose in the cytosol. Guanosine ribohydrolase (EC 3.2.2.1), encoded by cln:UPTC3659_1553.
- Guanine + PRPP → PPi + H+ + GMP in the cytosol. Diphosphate 5-Phospho-Alpha-D-Ribosyltransferase (EC 2.4.2.22, 2.4.2.7, 2.4.2.8), encoded by cje:Cj1370 or syf:Synpcc7942_2454 or cje:Cj0927.
- GMP + H2O ⇌ Guanosine + Phosphate in the cytosol. 5'-AMP nucleotidase (EC 3.1.3.5), encoded by cje:Cj0293.
- ATP + H+ + GMP ⇌ ADP + GDP in the cytosol. Guanylate Kinase (EC 2.7.4.8), encoded by cjs:CJS3_1219.
- dAMP + H2O → Deoxyadenosine + Phosphate in the cytosol. 2'-Deoxyadenosine 5'-monophosphate phosphohydrolase (EC 3.1.3.5), encoded by cje:Cj0293 or fsa:C5Q98_00870.
- ATP → cAMP + PPi + H+ in the cytosol. Adenylate Cyclase, Nucleus (EC 4.6.1.1), encoded by noh:G5V57_28390 or dto:TOL2_C40630 or sulr:B649_05835 or len:LEP3755_10520 or fpf:DCC35_19885 or lep:Lepto7376_4199 or ter:Tery_3412.
- H2O + cAMP → AMP + H+ in the cytosol. Adenosine 3',5'-Phosphate 5'-Nucleotidohydrolase, Nucleus (EC 3.1.4.17, 3.1.4.53), encoded by nbv:T478_0418.
- GTP → cGMP + PPi + H+ in the cytosol. Guanylate Cyclase, Nucleus (EC 4.6.1.1, 4.6.1.2), encoded by noh:G5V57_28390 or dto:TOL2_C40630 or sulr:B649_05835 or len:LEP3755_10520 or fpf:DCC35_19885 or lep:Lepto7376_4199 or ter:Tery_3412.
- PPi + APS → ATP + Sulfate in the cytosol. Sulfate Adenylyltransferase (EC 2.7.7.4), encoded by ant:Arnit_3091 or ccoi:YSU_00810 or esa:ESA_00540 or cje:Cj1609 or cad:Curi_c25190 or bju:BJ6T_83700 or pmob:HG718_01310 or nap:C3L23_08650 or taz:TREAZ_1731.
- ATP + GTP ⇌ Guanosine 5'-triphosphate,3'-diphosphate + AMP + 2 H+ in the cytosol. Gtp Diphosphokinase (EC 2.7.6.5), encoded by cje:Cj1272c.
- H2O + Guanosine 5'-triphosphate,3'-diphosphate → Phosphate + H+ + Guanosine 3',5'-bis(diphosphate) in the cytosol. Guanosine-5'-Triphosphate,3'-Diphosphate Pyrophosphatase (EC 3.6.1.11, 3.6.1.40), encoded by cjej:N564_01200 or cji:CJSA_0327.
- Guanosine 3',5'-bis(diphosphate) + H2O → PPi + GDP in the cytosol. Guanosine-3',5'-bis(diphosphate) 3'-pyrophosphohydrolase (EC 3.1.7.2), encoded by cje:Cj1272c.
- H2O + GTP → PPi + 2 H+ + GMP in the cytosol. GTP diphosphohydrolase (diphosphate-forming) (EC 3.6.1.19, 3.6.1.8), encoded by cje:Cj1374c.
- 5-Hydroxyisourate + H2O ⇌ 5-Hydroxy-2-oxo-4-ureido-2,5-dihydro-1H-imidazole-5-carboxylate + H+ in the cytosol. Hydroxyisourate Hydrolase (EC 3.5.2.17), encoded by cje:Cj0715.
- 5-Amino-4-imidazolecarboxyamide + PRPP → AICAR + PPi + H+ in the cytosol. 1-(5'-Phosphoribosyl)-5-Amino-4-Imidazolecarboxamide:Pyrophosphate Phosphoribosyltransferase (EC 2.4.2.7), encoded by syf:Synpcc7942_2454 or cje:Cj0927.
- SAICAR ⇌ Fumarate + AICAR in the cytosol. 6-N-(1,2-Dicarboxyethyl)Amp Amp-Lyase (EC 4.3.2.2), encoded by cje:Cj0023 or cje:Cj1394.
- Adenylosuccinate ⇌ AMP + Fumarate in the cytosol. 6-N-(1,2-dicarboxyethyl)AMP AMP-lyase (EC 4.3.2.2), encoded by cje:Cj0023 or cje:Cj1394.
- 10-Formyltetrahydrofolate + AICAR ⇌ FAICAR + Tetrahydrofolate in the cytosol. 10-Formyltetrahydrofolate:5'-phosphoribosyl-5-amino-4- (EC 2.1.2.3), encoded by cje:Cj0953c.
- 10-Formyltetrahydrofolate + GAR ⇌ H+ + Tetrahydrofolate + N-Formyl-GAR in the cytosol. Phosphoribosylglycinamide Formyltransferase (EC 2.1.2.2), encoded by cji:CJSA_0177.
- H2O + ATP + L-Glutamine + N-Formyl-GAR → ADP + Phosphate + L-Glutamate + H+ + 5'-Phosphoribosylformylglycinamidine in the cytosol. Phosphoribosylformylglycinamidine Synthase (EC 6.3.5.3), encoded by tnr:Thena_1233.
- 5'-Phosphoribosylformylglycinamidine + ATP ⇌ AIR + ADP + Phosphate + H+ in the cytosol. Phosphoribosylformylglycinamidine Cyclo-Ligase (EC 6.3.3.1), encoded by cje:Cj1529c.
- FAICAR → H2O + IMP in the cytosol. IMP 1,2-hydrolase (decyclizing) (EC 2.1.2.3, 3.5.4.10), encoded by cje:Cj0953c.
- IMP + H2O + NAD ⇌ XMP + NADH + H+ in the cytosol. IMP dehydrogenase (EC 1.1.1.205), encoded by net:Neut_2250 or cju:C8J_0999.
- H2O + XMP → Xanthosine + Phosphate in the cytosol. Xanthosine 5'-Phosphate Phosphohydrolase (EC 3.1.3.5), encoded by cje:Cj0293.
- H2O + Xanthosine ⇌ D-Ribose + XAN in the cytosol. RXN0-363 (EC 3.2.2.1, 3.2.2.8), encoded by cln:UPTC3659_1553.
- XAN + PRPP → PPi + H+ + XMP in the cytosol. Xmp:Pyrophosphate Phosphoribosyltransferase (EC 2.4.2.22, 2.4.2.8), encoded by cje:Cj1370.
- ATP + NH3 + XMP → PPi + AMP + 3 H+ + GMP in the cytosol. Gmp Synthetase (EC 6.3.4.1, 6.3.5.2), encoded by cje:Cj1248.
- H2O + ATP + L-Glutamine + XMP → PPi + AMP + L-Glutamate + 3 H+ + GMP in the cytosol. GMP synthase (EC 6.3.5.2), encoded by cje:Cj1248.
- H2O + IMP ⇌ Inosine + Phosphate in the cytosol. 5'-AMP nucleotidase (EC 3.1.3.5, 3.1.3.99), encoded by cje:Cj0293.
- GTP + L-Aspartate + IMP → GDP + Phosphate + 2 H+ + Adenylosuccinate in the cytosol. ADENYLOSUCCINATE-SYNTHASE-RXN (EC 6.3.4.4), encoded by cje:Cj1498c.
- XppppX + H2O → H+ + XMP + XTP in the cytosol. P1,P4-Bis(5'-nucleosyl)-tetraphosphate nucleotidohydrolase (EC 3.6.1.17), encoded by nox:C5F49_07400.
- XTP + H2O → PPi + 2 H+ + XMP in the cytosol. XTP pyrophosphohydrolase (EC 3.6.1.-, 3.6.1.19, 3.6.1.66), encoded by cje:Cj1374c.
- GppppG + H2O → GTP + H+ + GMP in the cytosol. Bis(5'-Nucleosyl)-Tetraphosphatase (Asymmetrical) (EC 3.6.1.17), encoded by nox:C5F49_07400.
- GDP + trdrd ⇌ dGDP + H2O + trdox in the cytosol. 2'-Deoxyguanosine 5'-diphosphate:oxidized-thioredoxin (EC 1.17.4.1), encoded by cje:Cj0024 or cje:Cj0231c.
- Phosphoenolpyruvate + H+ + dGDP ⇌ Pyruvate + dGTP in the cytosol. dATP:pyruvate O2-phosphotransferase (EC 2.7.1.40), encoded by cje:Cj0392c.
- GDP + Phosphoenolpyruvate + H+ ⇌ Pyruvate + GTP in the cytosol. GTP:pyruvate 2-O-phosphotransferase (EC 2.7.1.40), encoded by cje:Cj0392c.
- Phosphoenolpyruvate + H+ + dADP ⇌ dATP + Pyruvate in the cytosol. dATP:pyruvate 2-O-phosphotransferase (EC 2.7.1.40), encoded by cje:Cj0392c.
- ATP + dADP ⇌ ADP + dATP in the cytosol. Dadp Phosphotransferase (EC 2.7.4.6), encoded by cje:Cj0332c.
- dGTP + H2O → PPi + 2 H+ + dGMP in the cytosol. 2'-Deoxyguanosine 5'-triphosphate diphosphohydrolase (EC 3.6.1.-, 3.6.1.19), encoded by cje:Cj1374c.
- dGMP + H2O → Deoxyguanosine + Phosphate in the cytosol. 2'-Deoxyguanosine 5'-monophosphate phosphohydrolase (EC 3.1.3.5), encoded by cje:Cj0293 or fsa:C5Q98_00870.
- ATP + H+ + dGMP ⇌ ADP + dGDP in the cytosol. Dgmp Phosphotransferase (EC 2.7.4.12, 2.7.4.8), encoded by cjs:CJS3_1219.
- ATP + dGDP ⇌ ADP + dGTP in the cytosol. Dgdp Phosphotransferase (EC 2.7.4.6), encoded by cje:Cj0332c.
- ADP + trdrd ⇌ dADP + H2O + trdox in the cytosol. 2'-Deoxyadenosine 5'-diphosphate:oxidized-thioredoxin (EC 1.17.4.1), encoded by cje:Cj0024 or cje:Cj0231c.
- ATP + H+ + dAMP ⇌ ADP + dADP in the cytosol. Atp:Damp Phosphotransferase (EC 2.7.4.11, 2.7.4.3), encoded by cje:Cj0639c.
- H2O + ATP → ADP + Phosphate + H+ in the cytosol. 3.6.4.9-RXN (EC 3.6.1.15, 3.6.1.3, 3.6.1.5), encoded by cjej:N564_01119 or csq:CSCA_1047 or cjej:N564_01123 or aaxa:NCTC10138_00241.
- 5'-Phosphoribosyl-4-carboxy-5-aminoimidazole + ATP + L-Aspartate → ADP + Phosphate + 2 H+ + SAICAR in the cytosol. Phosphoribosylaminoimidazole-Succinocarboxamide Synthetase (EC 6.3.2.6), encoded by cje:Cj0512.
- IDP + ATP ⇌ ADP + ITP in the cytosol. ATP:IDP phosphotransferase (EC 2.7.4.6), encoded by cje:Cj0332c.
- ITP + H2O → PPi + 2 H+ + IMP in the cytosol. Inosine 5'-triphosphate pyrophosphohydrolase (EC 3.6.1.-, 3.6.1.19, 3.6.1.8), encoded by cje:Cj1374c.
- →. ATP:ADP phosphatransferase, encoded by cje:Cj0332c. Closed in the default model.
- ATP + GDP ⇌ ADP + GTP in the cytosol. Gdp Phosphotransferase (EC 2.7.4.6), encoded by cje:Cj0332c.
- dIDP + ATP ⇌ dITP + ADP in the cytosol. Atp:Didp Phosphotransferase (EC 2.7.4.6), encoded by cje:Cj0332c.
- dITP + H2O → dIMP + PPi + 2 H+ in the cytosol. 2'-Deoxyinosine-5'-triphosphate pyrophosphohydrolase (EC 3.6.1.-, 3.6.1.19), encoded by cje:Cj1374c.
- ApppA + H2O → ADP + AMP + H+ in the cytosol. Bis(5'-Adenosyl)-Triphosphatase (EC 3.6.1.29), encoded by kba:A0U89_01885.
- 5'-Phosphoribosyl-4-carboxy-5-aminoimidazole → 5-phosphoribosyl-5-carboxyaminoimidazole + H+ in the cytosol. 5-carboxyamino-1-(5-phospho-D-ribosyl)imidazole carboxymutase (EC 5.4.99.18), encoded by cje:Cj0702.
- ATP + AMP + H+ ⇌ 2 ADP in the cytosol. Adenylokinase (EC 2.7.4.3), encoded by cje:Cj0639c.
- ATP + APS → Sulfate + H+ + AppppA in the cytosol. APS:ATP adenylyltransferase (EC 2.7.7.53), encoded by cjb:BN148_0499 or mets:DK389_12320.
- AppppA + H2O ⇌ ATP + AMP + H+ in the cytosol. P1,P4-Bis(5'-Adenosyl)-Tetraphosphate Adenylohydrolase (EC 3.6.1.17, 3.6.1.61), encoded by nox:C5F49_07400.
- H2O + AppppA ⇌ 2 ADP in the cytosol. Bis(5'-Nucleosyl)-Tetraphosphatase (Symmetrical) (EC 3.6.1.41), encoded by agu:AS4_07790.
- ATP + ADP → Phosphate + H+ + AppppA in the cytosol. ADP:ATP adenylyltransferase (EC 2.7.7.53), encoded by cjb:BN148_0499 or mets:DK389_12320.
- ADPribose + H2O → AMP + 2 H+ + ribose-5-phosphate in the cytosol. Adp-Ribose Pyrophosphatase (EC 3.6.1.-, 3.6.1.13, 3.6.1.21), encoded by fgi:OP10G_3799.
- H2O + L-Glutamine + PRPP → PPi + L-Glutamate + H+ + 5-Phosphoribosylamine in the cytosol. Glutamine Ribosylpyrophosphate 5-Phosphate Amidotransferase (EC 2.4.2.14), encoded by cje:Cj0196c.
- 5-Phosphoribosylamine + ATP + Glycine → ADP + Phosphate + H+ + GAR in the cytosol. Phosphoribosylglycinamide Synthetase (EC 6.3.4.13), encoded by cje:Cj1250.

Genes: net:Neut_2250, cju:C8J_0999, ave:Arcve_1017, cad:Curi_c25190, bju:BJ6T_83700, pmob:HG718_01310, taz:TREAZ_1731, cje:Cj0293, fsa:C5Q98_00870, noh:G5V57_28390, dto:TOL2_C40630, sulr:B649_05835, len:LEP3755_10520, fpf:DCC35_19885, lep:Lepto7376_4199, ter:Tery_3412, cje:Cj0023, cje:Cj1394, cje:Cj1370, syf:Synpcc7942_2454, cje:Cj0927, cje:Cj1498c, ant:Arnit_3091, ccoi:YSU_00810, esa:ESA_00540, cje:Cj1609, nap:C3L23_08650, cje:Cj1272c, cje:Cj1374c, cje:Cj0715, cjej:N564_01200, cji:CJSA_0327, nox:C5F49_07400, cje:Cj0024, cje:Cj0231c, cjej:N564_01119, csq:CSCA_1047, cjej:N564_01123, aaxa:NCTC10138_00241, cje:Cj0392c, cje:Cj0512, cje:Cj0332c, gni:GNIT_2476, kba:A0U89_01885, cje:Cj0702, cje:Cj0639c, cje:Cj1529c, cjb:BN148_0499, mets:DK389_12320, agu:AS4_07790, cln:UPTC3659_1553, cjs:CJS3_1219, fgi:OP10G_3799, cji:CJSA_0177, cje:Cj1250, cje:Cj0196c, cje:Cj1248, nbv:T478_0418, tnr:Thena_1233, cje:Cj0953c